SRR9275180.asm1 (Gibbons-Lab/2021_microbiome_course_data): Cell Wall/Membrane/Envelope Metabolism
Organism: an organism or community that the file does not name
3 reactions and 2 genes.
The model file names no subsystems; reactions are grouped by the subsystem or pathway that their identifiers have in BiGG, VMH, KEGG or MetaCyc, so a group may be only a fragment of its pathway.

1. UDP-N-acetylglucosamine diphosphorylase
   N-Acetyl-D-glucosamine 1-phosphate + UTP + H+ => Diphosphate + UDP-N-acetyl-D-glucosamine  (cytosol)
   Genes: k141_82_67

2. UDP-N-acetylglucosamine 1-carboxyvinyltransferase
   Phosphoenolpyruvate + UDP-N-acetyl-D-glucosamine => Phosphate + UDP-N-acetyl-3-O-(1-carboxyvinyl)-D-glucosamine  (cytosol)
   Genes: k141_38_32

3. UDP-N-acetylglucosamine-N-acetylmuramyl-(pentapeptide)pyrophosphoryl-undecaprenol N-acetylglucosamine transferase
   Undecaprenyl-diphospho-N-acetylmuramoyl-L-alanyl-gamma-D-glutamyl-L-lysyl-D-alanyl-D-alanine + UDP-N-acetyl-D-glucosamine <=> Undecaprenyl-diphospho-N-acetylmuramoyl-(N-acetylglucosamine)-L-alanyl-gamma-D-glutamyl-L-lysyl-D-alanyl-D-alanine + UDP + H+  (cytosol)